Pathway: Microbial metabolism in diverse environments - Bactrocera oleae (olive fruit fly)
KEGG pathway bod01120
Organism: Bactrocera oleae (olive fruit fly) (Eukaryotes > Animals > Insects > Diptera)
Projected from a reference pathway through KEGG orthologs, so not all of it need apply to this organism.
Class: Pathway map

Pentose phosphate pathway (Pentose phosphate cycle) (module M00004, complete in this genome)
1. beta-D-Glucose 6-phosphate <=> D-Glucono-1,5-lactone 6-phosphate. beta-D-Glucose 6-phosphate + NADP+ <=> D-Glucono-1,5-lactone 6-phosphate + NADPH + H+ (R02736, EC 1.1.1.363, 1.1.1.49). Catalysed by glucose-6-phosphate 1-dehydrogenase: Zw (106618867). Alternatively: beta-D-Glucose 6-phosphate + NAD+ <=> D-Glucono-1,5-lactone 6-phosphate + NADH + H+ (R10907, EC 1.1.1.363). Catalysed by glucose-6-phosphate 1-dehydrogenase: Zw.
2. D-Glucono-1,5-lactone 6-phosphate <=> 6-Phospho-D-gluconate. D-Glucono-1,5-lactone 6-phosphate + H2O <=> 6-Phospho-D-gluconate (R02035, EC 3.1.1.31). Catalysed by 6-phosphogluconolactonase: Pgls (106619386).
3. 6-Phospho-D-gluconate <=> D-Ribulose 5-phosphate. 6-Phospho-D-gluconate + NADP+ <=> D-Ribulose 5-phosphate + CO2 + NADPH + H+ (R01528, EC 1.1.1.44). Catalysed by 6-phosphogluconate dehydrogenase: Pgd (106626188). Alternatively: 6-Phospho-D-gluconate + NAD+ <=> D-Ribulose 5-phosphate + CO2 + NADH + H+ (R10221, EC 1.1.1.343). Catalysed by 6-phosphogluconate dehydrogenase: Pgd.
4. D-Ribulose 5-phosphate <=> D-Xylulose 5-phosphate (R01529, EC 5.1.3.1). Catalysed by ribulose-phosphate 3-epimerase: Rpe (106619016).
5. From the product of step 3: D-Ribulose 5-phosphate <=> D-Ribose 5-phosphate. D-Ribose 5-phosphate <=> D-Ribulose 5-phosphate (R01056, EC 5.3.1.6). Catalysed by ribose 5-phosphate isomerase A: Rpi (106625077).
6. D-Ribose 5-phosphate + D-Xylulose 5-phosphate <=> Sedoheptulose 7-phosphate + D-Glyceraldehyde 3-phosphate. Sedoheptulose 7-phosphate + D-Glyceraldehyde 3-phosphate <=> D-Ribose 5-phosphate + D-Xylulose 5-phosphate (R01641, EC 2.2.1.1). Catalysed by transketolase: 106617446, 106624639.
7. Sedoheptulose 7-phosphate + D-Glyceraldehyde 3-phosphate <=> D-Erythrose 4-phosphate + D-Fructose 6-phosphate (R08575, EC 2.2.1.2). Catalysed by transaldolase: Taldo (106617555).
8. D-Erythrose 4-phosphate + D-Xylulose 5-phosphate <=> D-Fructose 6-phosphate + D-Glyceraldehyde 3-phosphate. D-Fructose 6-phosphate + D-Glyceraldehyde 3-phosphate <=> D-Erythrose 4-phosphate + D-Xylulose 5-phosphate (R01067, EC 2.2.1.1). Catalysed by transketolase: 106617446, 106624639.
9. D-Fructose 6-phosphate <=> alpha-D-Glucose 6-phosphate. alpha-D-Glucose 6-phosphate <=> D-Fructose 6-phosphate (R13199, EC 5.3.1.9). Catalysed by glucose-6-phosphate isomerase: Pgi (106618641).
10. alpha-D-Glucose 6-phosphate <=> beta-D-Glucose 6-phosphate (R02739, EC 5.1.3.15, 5.3.1.9). Catalysed by glucose-6-phosphate 1-epimerase: 106624388; glucose-6-phosphate isomerase: Pgi.

Reductive pentose phosphate cycle (Calvin cycle) (module M00165, partly present)
1. CO2 + D-Ribulose 1,5-bisphosphate <=> 3-Phospho-D-glycerate. Reaction R00024. No gene is listed for this step.
2. 3-Phospho-D-glycerate <=> 3-Phospho-D-glyceroyl phosphate. ATP + 3-Phospho-D-glycerate <=> ADP + 3-Phospho-D-glyceroyl phosphate (R01512, EC 2.7.2.3). Catalysed by phosphoglycerate kinase: Pgk (106617127).
3. 3-Phospho-D-glyceroyl phosphate <=> D-Glyceraldehyde 3-phosphate. D-Glyceraldehyde 3-phosphate + Orthophosphate + NAD+ <=> 3-Phospho-D-glyceroyl phosphate + NADH + H+ (R01061, EC 1.2.1.12). Catalysed by glyceraldehyde 3-phosphate dehydrogenase (phosphorylating): Gapdh2 (106614277), 106617017, 106620310.
4. D-Glyceraldehyde 3-phosphate <=> Glycerone phosphate (R01015, EC 5.3.1.1). Catalysed by triosephosphate isomerase (TIM): Tpi (106616257).
5. D-Glyceraldehyde 3-phosphate + Glycerone phosphate <=> D-Fructose 1,6-bisphosphate. D-Fructose 1,6-bisphosphate <=> Glycerone phosphate + D-Glyceraldehyde 3-phosphate (R01068, EC 4.1.2.13). Catalysed by fructose-bisphosphate aldolase, class I: Ald1 (106614371), 106616200, 106625110.
6. D-Fructose 1,6-bisphosphate <=> D-Fructose 6-phosphate. D-Fructose 1,6-bisphosphate + H2O <=> D-Fructose 6-phosphate + Orthophosphate (R00762, EC 3.1.3.11). Catalysed by fructose-1,6-bisphosphatase I: fbp (106617923).
7. D-Fructose 6-phosphate + D-Glyceraldehyde 3-phosphate <=> D-Erythrose 4-phosphate + D-Xylulose 5-phosphate. Reaction R01067 (106617446, 106624639), as in step 8 of module M00004.
8. D-Erythrose 4-phosphate + Glycerone phosphate <=> Sedoheptulose 1,7-bisphosphate. Sedoheptulose 1,7-bisphosphate <=> Glycerone phosphate + D-Erythrose 4-phosphate (R01829, EC 4.1.2.13). Catalysed by fructose-bisphosphate aldolase, class I: Ald1, 106616200, 106625110.
9. From the product of step 7: D-Erythrose 4-phosphate + D-Fructose 6-phosphate <=> Sedoheptulose 7-phosphate + D-Glyceraldehyde 3-phosphate. Reaction R08575 (Taldo), as in step 7 of module M00004.
10. From the product of step 8: Sedoheptulose 1,7-bisphosphate <=> Sedoheptulose 7-phosphate. Reaction R01845. No gene is listed for this step.
11. Sedoheptulose 7-phosphate + D-Glyceraldehyde 3-phosphate <=> D-Ribose 5-phosphate + D-Xylulose 5-phosphate. Reaction R01641 (106617446, 106624639), as in step 6 of module M00004.
12. D-Ribose 5-phosphate <=> D-Ribulose 5-phosphate. Reaction R01056 (Rpi), as in step 5 of module M00004.
13. From the product of step 11: D-Xylulose 5-phosphate <=> D-Ribulose 5-phosphate. Reaction R01529 (Rpe), as in step 4 of module M00004.
14. D-Ribulose 5-phosphate <=> D-Ribulose 1,5-bisphosphate. Reaction R01523. No gene is listed for this step.

Further reactions
Acetyl-CoA <=> Malonyl-CoA. ATP + Acetyl-CoA + HCO3- <=> ADP + Orthophosphate + Malonyl-CoA (R00742, EC 6.4.1.2). Catalysed by acetyl-CoA carboxylase / biotin carboxylase 1: ACC (106618888).
3-Hydroxypropionyl-CoA <=> Propenoyl-CoA. 3-Hydroxypropionyl-CoA <=> Propenoyl-CoA + H2O (R03045, EC 4.2.1.17). Catalysed by enoyl-CoA hydratase: Echs1 (106622863); enoyl-CoA hydratase / long-chain 3-hydroxyacyl-CoA dehydrogenase: Mtpalpha (106622402).
Succinate <=> Fumarate. Quinone + Succinate <=> Hydroquinone + Fumarate (R02164, EC 1.3.5.1). Catalysed by succinate dehydrogenase (ubiquinone) flavoprotein subunit: SdhA (106619904), 106619909; succinate dehydrogenase (ubiquinone) iron-sulfur subunit: 106614702, SdhB (106627966); succinate dehydrogenase (ubiquinone) cytochrome b560 subunit: SdhC (106620134); succinate dehydrogenase (ubiquinone) membrane anchor subunit: SdhD (106614613).
Fumarate <=> (S)-Malate. (S)-Malate <=> Fumarate + H2O (R01082, EC 4.2.1.2). Catalysed by fumarate hydratase, class II: 106614915, 106617491.
Crotonoyl-CoA <=> (S)-3-Hydroxybutanoyl-CoA. (S)-3-Hydroxybutanoyl-CoA <=> Crotonoyl-CoA + H2O (R03026, EC 4.2.1.17). Catalysed by enoyl-CoA hydratase: Echs1; enoyl-CoA hydratase / long-chain 3-hydroxyacyl-CoA dehydrogenase: Mtpalpha.
Acetoacetyl-CoA <=> Acetyl-CoA. 2 Acetyl-CoA <=> CoA + Acetoacetyl-CoA (R00238, EC 2.3.1.9). Catalysed by acetyl-CoA C-acetyltransferase: 106616184, Acat2 (106621667), Acat1 (106626944).
Pyruvate <=> Oxaloacetate. ATP + Pyruvate + HCO3- <=> ADP + Orthophosphate + Oxaloacetate (R00344, EC 6.4.1.1). Catalysed by pyruvate carboxylase: PCB (106617892).
Oxaloacetate <=> (S)-Malate. (S)-Malate + NAD+ <=> Oxaloacetate + NADH + H+ (R00342, EC 1.1.1.37). Catalysed by malate dehydrogenase: Mdh1 (106617352), 138856128; malate dehydrogenase: Mdh2 (106616559), 106621804, 106623902.
2-Oxoglutarate <=> Isocitrate. Isocitrate + NADP+ <=> 2-Oxoglutarate + CO2 + NADPH + H+ (R00267, EC 1.1.1.42). Catalysed by isocitrate dehydrogenase: Idh (106621700).
Isocitrate <=> cis-Aconitate. Isocitrate <=> cis-Aconitate + H2O (R01900, EC 4.2.1.3). Catalysed by aconitate hydratase: 106617264, mAcon1 (106618849).
cis-Aconitate <=> Citrate. Citrate <=> cis-Aconitate + H2O (R01325, EC 4.2.1.3). Catalysed by aconitate hydratase: 106617264, mAcon1.
Citrate <=> Acetyl-CoA. ATP + Citrate + CoA <=> ADP + Orthophosphate + Acetyl-CoA + Oxaloacetate (R00352, EC 2.3.3.8). Catalysed by ATP citrate (pro-S)-lyase: ATPCL (106624638).
Oxaloacetate + Acetyl-CoA <=> Citrate. Citrate + CoA <=> Acetyl-CoA + H2O + Oxaloacetate (R00351, EC 2.3.3.1). Catalysed by citrate synthase: kdn (106615101), 106627246.
Isocitrate <=> Oxalosuccinate. Isocitrate + NADP+ <=> Oxalosuccinate + NADPH + H+ (R01899, EC 1.1.1.42). Catalysed by isocitrate dehydrogenase: Idh.
Oxalosuccinate <=> 2-Oxoglutarate. Oxalosuccinate <=> 2-Oxoglutarate + CO2 (R00268, EC 1.1.1.42). Catalysed by isocitrate dehydrogenase: Idh.
2-Oxoglutarate <=> L-Glutamate. L-Glutamate + NADP+ + H2O <=> 2-Oxoglutarate + Ammonia + NADPH + H+ (R00248, EC 1.4.1.3). Catalysed by glutamate dehydrogenase (NAD(P)+): Gdh (106623867), bb8 (106625530).
Glutaryl-CoA <=> Crotonoyl-CoA. Glutaryl-CoA + Electron-transferring flavoprotein <=> Crotonoyl-CoA + Reduced electron-transferring flavoprotein + CO2 (R02488, EC 1.3.8.6). Catalysed by glutaryl-CoA dehydrogenase: 106617610.
Glycine <=> L-Serine. 5,10-Methylenetetrahydrofolate + Glycine + H2O <=> Tetrahydrofolate + L-Serine (R00945, EC 2.1.2.1). Catalysed by glycine hydroxymethyltransferase: Shmt (106623780).
L-Serine <=> Hydroxypyruvate. L-Serine + Glyoxylate <=> Hydroxypyruvate + Glycine (R00588, EC 2.6.1.45). Catalysed by alanine-glyoxylate transaminase / serine-glyoxylate transaminase / serine-pyruvate transaminase: Agxt (106616426).
Hydroxypyruvate <=> D-Glycerate. D-Glycerate + NAD+ <=> Hydroxypyruvate + NADH + H+ (R01388, EC 1.1.1.81). Catalysed by glyoxylate/hydroxypyruvate reductase: 106627752.
D-Glycerate <=> 2-Phospho-D-glycerate. D-Glycerate + ATP <=> 2-Phospho-D-glycerate + ADP (R08572, EC 2.7.1.165). Catalysed by glycerate 2-kinase: 106619393.
2-Phospho-D-glycerate <=> Phosphoenolpyruvate. 2-Phospho-D-glycerate <=> Phosphoenolpyruvate + H2O (R00658, EC 4.2.1.11). Catalysed by enolase 1/2/3: 106616752, 106625102.
5-Carboxy-2-pentenoyl-CoA <=> (3S)-3-Hydroxyadipyl-CoA. 5-Carboxy-2-pentenoyl-CoA + H2O <=> (3S)-3-Hydroxyadipyl-CoA (R06942, EC 4.2.1.17). Catalysed by enoyl-CoA hydratase: Echs1; enoyl-CoA hydratase / long-chain 3-hydroxyacyl-CoA dehydrogenase: Mtpalpha.
Oxaloacetate <=> L-Aspartate. L-Aspartate + 2-Oxoglutarate <=> Oxaloacetate + L-Glutamate (R00355, EC 2.6.1.1). Catalysed by aspartate aminotransferase, cytoplasmic: Got1 (106620392); aspartate aminotransferase, mitochondrial: 106617101, 106617105.
Pyruvate <=> L-Alanine. L-Alanine + 2-Oxoglutarate <=> Pyruvate + L-Glutamate (R00258, EC 2.6.1.2). Catalysed by alanine transaminase: 106614423.
Acetate <=> Acetyl-CoA. ATP + Acetate + CoA <=> AMP + Diphosphate + Acetyl-CoA (R00235, EC 6.2.1.1). Catalysed by acetyl-CoA synthetase: AcCoAS (106627476).
Formate + Tetrahydrofolate <=> 10-Formyltetrahydrofolate. Tetrahydrofolate + Formate + ATP <=> ADP + Orthophosphate + 10-Formyltetrahydrofolate (R00943, EC 6.3.4.3). Catalysed by methylenetetrahydrofolate dehydrogenase (NADP+) / methenyltetrahydrofolate cyclohydrolase / formyltetrahydrofolate synthetase: pug (106622932).
10-Formyltetrahydrofolate <=> 5,10-Methenyltetrahydrofolate. 5,10-Methenyltetrahydrofolate + H2O <=> 10-Formyltetrahydrofolate + H+ (R01655, EC 3.5.4.9). Catalysed by methylenetetrahydrofolate dehydrogenase (NADP+) / methenyltetrahydrofolate cyclohydrolase / formyltetrahydrofolate synthetase: pug.
5,10-Methenyltetrahydrofolate <=> 5,10-Methylenetetrahydrofolate. 5,10-Methylenetetrahydrofolate + NADP+ <=> 5,10-Methenyltetrahydrofolate + NADPH (R01220, EC 1.5.1.5). Catalysed by methylenetetrahydrofolate dehydrogenase (NADP+) / methenyltetrahydrofolate cyclohydrolase / formyltetrahydrofolate synthetase: pug.
(2R)-3-Sulfolactate <=> 3-Sulfopyruvate. (2R)-3-Sulfolactate + NAD+ <=> 3-Sulfopyruvate + NADH + H+ (R07136, EC 1.1.1.37). Catalysed by malate dehydrogenase: Mdh1, 138856128; malate dehydrogenase: Mdh2, 106621804, 106623902.
3-Oxopropanoate <=> Acetyl-CoA. 3-Oxopropanoate + CoA + NAD+ <=> Acetyl-CoA + CO2 + NADH + H+ (R00705, EC 1.2.1.18, 1.2.1.27). Catalysed by malonate-semialdehyde dehydrogenase (acetylating) / methylmalonate-semialdehyde dehydrogenase: 106617196.
3-Oxopropanoate <=> Acetyl-CoA. 3-Oxopropanoate + CoA + NADP+ <=> Acetyl-CoA + CO2 + NADPH + H+ (R00706, EC 1.2.1.18). Catalysed by malonate-semialdehyde dehydrogenase (acetylating) / methylmalonate-semialdehyde dehydrogenase: 106617196.
D-Fructose 6-phosphate <=> D-Fructose 1,6-bisphosphate. ATP + D-Fructose 6-phosphate <=> ADP + D-Fructose 1,6-bisphosphate (R00756, EC 2.7.1.11). Catalysed by 6-phosphofructokinase 1: 106616195, Pfk (106623065).
(S)-Malate <=> Pyruvate + CO2. (S)-Malate + NADP+ <=> Pyruvate + CO2 + NADPH + H+ (R00216, EC 1.1.1.40). Catalysed by malate dehydrogenase (oxaloacetate-decarboxylating)(NADP+): Men-b (106615163), Men (106621800).
Sulfate <=> Adenylyl sulfate. ATP + Sulfate <=> Diphosphate + Adenylyl sulfate (R00529, EC 2.7.7.4). Catalysed by 3'-phosphoadenosine 5'-phosphosulfate synthase: Papss (106623756).
Adenylyl sulfate <=> 3'-Phosphoadenylyl sulfate. ATP + Adenylyl sulfate <=> ADP + 3'-Phosphoadenylyl sulfate (R00509, EC 2.7.1.25). Catalysed by 3'-phosphoadenosine 5'-phosphosulfate synthase: Papss.
Acetaldehyde <=> Acetate. Acetaldehyde + NAD+ + H2O <=> Acetate + NADH + H+ (R00710, EC 1.2.1.3). Catalysed by aldehyde dehydrogenase (NAD+): 106620599, 106620603, Aldh (106626849); aldehyde dehydrogenase family 7 member A1: Aldh7A1 (106620466).
Acetaldehyde <=> Acetate. Acetaldehyde + NADP+ + H2O <=> Acetate + NADPH + H+ (R00711, EC 1.2.1.5). Catalysed by aldehyde dehydrogenase (NAD(P)+): Aldh-III (106618900).
Glycolate <=> Glyoxylate. Glycolate + NADP+ <=> Glyoxylate + NADPH + H+ (R00465, EC 1.1.1.79). Catalysed by glyoxylate/hydroxypyruvate reductase: 106627752.
Glycolate <=> Glyoxylate. Glycolate + Oxygen <=> Glyoxylate + Hydrogen peroxide (R00475, EC 1.1.3.15). Catalysed by (S)-2-hydroxy-acid oxidase: Hao (106618141).
3-Hydroxypropanoate <=> 3-Oxopropanoate. 3-Hydroxypropanoate + NAD+ <=> 3-Oxopropanoate + NADH + H+ (R01608, EC 1.1.1.59). Catalysed by 3-hydroxyisobutyrate/3-hydroxypropionate dehydrogenase: 106627239.
Succinate <=> Succinyl-CoA. ITP + Succinate + CoA <=> IDP + Orthophosphate + Succinyl-CoA (R00727, EC 6.2.1.4). Catalysed by succinyl-CoA synthetase alpha subunit: 106616593, Scsalpha1 (106617328); succinyl-CoA synthetase beta subunit: ScsbetaG (106615866), ScsbetaA (106619104).
Fumarate + Acetoacetate <=> 4-Fumarylacetoacetate. Acetoacetate + Fumarate <=> 4-Fumarylacetoacetate + H2O (R01364, EC 3.7.1.2). Catalysed by fumarylacetoacetase: Faa (106616595).
Pyruvate <=> Phosphoenolpyruvate. ATP + Pyruvate <=> ADP + Phosphoenolpyruvate (R00200, EC 2.7.1.40). Catalysed by pyruvate kinase: 106616429, 106623001, 106623030, 106623207.
Pyruvate <=> Acetyl-CoA. Pyruvate + CoA + NAD+ <=> Acetyl-CoA + CO2 + NADH + H+ (R00209, EC 1.2.1.104). Catalysed by pyruvate dehydrogenase E1 component subunit alpha: 106620156, 106620171, 118683659; pyruvate dehydrogenase E1 component subunit beta: Pdhb (106615208); dihydrolipoyl dehydrogenase: 106616341; pyruvate dehydrogenase E2 component (dihydrolipoyllysine-residue acetyltransferase): muc (106616756).
Succinate semialdehyde <=> Succinate. Succinate semialdehyde + NAD+ + H2O <=> Succinate + NADH + H+ (R00713, EC 1.2.1.24). Catalysed by succinate-semialdehyde dehydrogenase: 106614511, 106621523.
Oxaloacetate <=> Phosphoenolpyruvate. GTP + Oxaloacetate <=> GDP + Phosphoenolpyruvate + CO2 (R00431, EC 4.1.1.32). Catalysed by phosphoenolpyruvate carboxykinase (GTP): 106620801.
Oxaloacetate <=> Phosphoenolpyruvate. ITP + Oxaloacetate <=> IDP + Phosphoenolpyruvate + CO2 (R00726, EC 4.1.1.32). Catalysed by phosphoenolpyruvate carboxykinase (GTP): 106620801.
L-Glutamate <=> L-Glutamine. 2 L-Glutamate + NAD+ <=> L-Glutamine + 2-Oxoglutarate + NADH + H+ (R00093, EC 1.4.1.14). Catalysed by glutamate synthase (NADH): 106620726.
L-Glutamate <=> 2-Oxoglutarate. L-Glutamate + NAD+ + H2O <=> 2-Oxoglutarate + Ammonia + NADH + H+ (R00243, EC 1.4.1.3). Catalysed by glutamate dehydrogenase (NAD(P)+): Gdh, bb8.
2-Oxoglutarate <=> Succinyl-CoA. 2-Oxoglutarate + CoA + NAD+ <=> Succinyl-CoA + CO2 + NADH + H+ (R08549, EC 1.2.1.105). Catalysed by 2-oxoglutarate dehydrogenase E1 component: 106619556; dihydrolipoyl dehydrogenase: 106616341; 2-oxoglutarate dehydrogenase E2 component (dihydrolipoamide succinyltransferase): 106622058.
L-Glutamate <=> 4-Aminobutanoate. L-Glutamate <=> 4-Aminobutanoate + CO2 (R00261, EC 4.1.1.15). Catalysed by glutamate decarboxylase: Gad1 (106616597).
4-Aminobutanoate <=> Succinate semialdehyde. 4-Aminobutanoate + 2-Oxoglutarate <=> Succinate semialdehyde + L-Glutamate (R01648, EC 2.6.1.19). Catalysed by 4-aminobutyrate aminotransferase / (S)-3-amino-2-methylpropionate transaminase: Gabat (106617938).
L-Glutamate <=> L-Glutamyl-tRNA(Glu). tRNA(Glu) + L-Glutamate + ATP <=> L-Glutamyl-tRNA(Glu) + Diphosphate + AMP (R05578, EC 6.1.1.17). Catalysed by glutamyl-tRNA synthetase: GluRS-m (106621622); bifunctional glutamyl/prolyl-tRNA synthetase: GluProRS (106616133).
5-Aminolevulinate <=> Porphobilinogen. 2 5-Aminolevulinate <=> Porphobilinogen + 2 H2O (R00036, EC 4.2.1.24). Catalysed by porphobilinogen synthase: Pbgs (106617589).
Porphobilinogen <=> Hydroxymethylbilane. 4 Porphobilinogen + H2O <=> Hydroxymethylbilane + 4 Ammonia (R00084, EC 2.5.1.61). Catalysed by hydroxymethylbilane synthase: Hmbs (106622608).
Hydroxymethylbilane <=> Uroporphyrinogen III. Hydroxymethylbilane <=> Uroporphyrinogen III + H2O (R03165, EC 4.2.1.75). Catalysed by uroporphyrinogen-III synthase: Uros1 (106627034).
Isocitrate <=> 2-Oxoglutarate. Isocitrate + NAD+ <=> 2-Oxoglutarate + CO2 + NADH + H+ (R00709, EC 1.1.1.41). Catalysed by isocitrate dehydrogenase (NAD+): Idh3g (106615972), Idh3b (106621361), Idh3a (106621531).
3-Phospho-D-glycerate <=> 3-Phosphonooxypyruvate. 3-Phospho-D-glycerate + NAD+ <=> 3-Phosphonooxypyruvate + NADH + H+ (R01513, EC 1.1.1.95). Catalysed by D-3-phosphoglycerate dehydrogenase / 2-oxoglutarate reductase: 106625859.
D-Ribose 5-phosphate <=> 5-Phospho-alpha-D-ribose 1-diphosphate. ATP + D-Ribose 5-phosphate <=> AMP + 5-Phospho-alpha-D-ribose 1-diphosphate (R01049, EC 2.7.6.1). Catalysed by ribose-phosphate pyrophosphokinase: Prps (106621682).
L-2-Aminoadipate 6-semialdehyde <=> L-2-Aminoadipate. L-2-Aminoadipate 6-semialdehyde + NAD+ + H2O <=> L-2-Aminoadipate + NADH + H+ (R03102, EC 1.2.1.31). Catalysed by aldehyde dehydrogenase family 7 member A1: Aldh7A1.
L-2-Aminoadipate 6-semialdehyde <=> L-2-Aminoadipate. L-2-Aminoadipate 6-semialdehyde + NADP+ + H2O <=> L-2-Aminoadipate + NADPH + H+ (R03103, EC 1.2.1.31). Catalysed by aldehyde dehydrogenase family 7 member A1: Aldh7A1.
L-Serine <=> 5,10-Methylenetetrahydromethanopterin. L-Serine + 5,6,7,8-Tetrahydromethanopterin <=> 5,10-Methylenetetrahydromethanopterin + Glycine + H2O (R09099, EC 2.1.2.1). Catalysed by glycine hydroxymethyltransferase: Shmt.
2-Phospho-D-glycerate <=> 3-Phospho-D-glycerate (R01518, EC 5.4.2.11). Catalysed by 2,3-bisphosphoglycerate-dependent phosphoglycerate mutase: Pglym78 (106618783), 106618786, 106618966.
alpha-D-Glucose 6-phosphate <=> beta-D-Fructose 6-phosphate (R02740, EC 5.3.1.9). Catalysed by glucose-6-phosphate isomerase: Pgi.
Homogentisate <=> 4-Maleylacetoacetate. Homogentisate + Oxygen <=> 4-Maleylacetoacetate (R02519, EC 1.13.11.5). Catalysed by homogentisate 1,2-dioxygenase: hgo (106621681).
4-Maleylacetoacetate <=> 4-Fumarylacetoacetate (R03181, EC 5.2.1.2). Catalysed by maleylacetoacetate isomerase: 106615171, 138855647.
3-Fumarylpyruvate <=> Fumarate + Pyruvate. 3-Fumarylpyruvate + H2O <=> Fumarate + Pyruvate (R01085, EC 3.7.1.5). Catalysed by acylpyruvate hydrolase: 106616526.
S-(Hydroxymethyl)glutathione <=> S-Formylglutathione. S-(Hydroxymethyl)glutathione + NAD+ <=> S-Formylglutathione + NADH + H+ (R06983, EC 1.1.1.284). Catalysed by S-(hydroxymethyl)glutathione dehydrogenase / alcohol dehydrogenase: Fdh (106616522).
S-Formylglutathione <=> Formate. S-Formylglutathione + H2O <=> Formate + Glutathione (R00527, EC 3.1.2.12). Catalysed by S-formylglutathione hydrolase: 106616523.
Xanthine <=> Urate. Xanthine + NAD+ + H2O <=> Urate + NADH + H+ (R02103, EC 1.17.1.4). Catalysed by xanthine dehydrogenase/oxidase: 106616535, ry (106619481), 106623490, 106623495.
Urate <=> 5-Hydroxyisourate. Urate + Oxygen + H2O <=> 5-Hydroxyisourate + Hydrogen peroxide (R02106, EC 1.7.3.3). Catalysed by urate oxidase: 106615260, 106615274.
5-Hydroxyisourate <=> 5-Hydroxy-2-oxo-4-ureido-2,5-dihydro-1H-imidazole-5-carboxylate. 5-Hydroxyisourate + H2O <=> 5-Hydroxy-2-oxo-4-ureido-2,5-dihydro-1H-imidazole-5-carboxylate (R06601, EC 3.5.2.17). Catalysed by 5-hydroxyisourate hydrolase: 106625510.
(S)-Allantoin <=> Allantoate. (S)-Allantoin + H2O <=> Allantoate (R02425, EC 3.5.2.5). Catalysed by allantoinase: 106618935.
Ammonia <=> L-Glutamine. ATP + L-Glutamate + Ammonia <=> ADP + Orthophosphate + L-Glutamine (R00253, EC 6.3.1.2). Catalysed by glutamine synthetase: Gs1 (106615037), Gs2 (106616329), 138856298.
1,3,7-Trimethyluric acid <=> 3,6,8-Trimethylallantoin. 1,3,7-Trimethyluric acid + Oxygen + 2 H2O <=> 3,6,8-Trimethylallantoin + CO2 + Hydrogen peroxide (R07981, EC 1.7.3.3). Catalysed by urate oxidase: 106615260, 106615274.
3'-Phosphoadenylyl sulfate <=> Adenylyl sulfate. 3'-Phosphoadenylyl sulfate + H2O <=> Adenylyl sulfate + Orthophosphate (R00508, EC 3.1.3.7). Catalysed by 3'(2'), 5'-bisphosphate nucleotidase: 106618686; Golgi-resident PAP phosphatase: 106624031.
Sulfite <=> Sulfate. Sulfite + Oxygen + H2O <=> Sulfate + Hydrogen peroxide (R00533, EC 1.8.3.1). Catalysed by sulfite oxidase: shop (106614670).
Hydrogen sulfide <=> S-Sulfanylglutathione. Hydrogen sulfide + Glutathione + Quinone <=> S-Sulfanylglutathione + Hydroquinone (R11929, EC 1.8.5.8). Catalysed by eukaryotic sulfide quinone oxidoreductase: Sqor (106622942).
S-Sulfanylglutathione <=> Sulfite. S-Sulfanylglutathione + Oxygen + H2O <=> Glutathione + Sulfite (R08678, EC 1.13.11.18). Catalysed by sulfur dioxygenase: 106625753.
Methanethiol <=> Hydrogen sulfide. Methanethiol + Oxygen + H2O <=> Hydrogen sulfide + Formaldehyde + Hydrogen peroxide (R01851, EC 1.8.3.4). Catalysed by methanethiol oxidase: 106627769.
D-Glucose 1-phosphate <=> UDP-glucose. UTP + D-Glucose 1-phosphate <=> Diphosphate + UDP-glucose (R00289, EC 2.7.7.9). Catalysed by UTP--glucose-1-phosphate uridylyltransferase: UGP (106622630).
UDP-glucose <=> UDP-glucuronate. UDP-glucose + H2O + 2 NAD+ <=> UDP-glucuronate + 2 NADH + 2 H+ (R00286, EC 1.1.1.22). Catalysed by UDPglucose 6-dehydrogenase: sgl (106620689).
O-Phospho-L-serine <=> L-Serine. O-Phospho-L-serine + H2O <=> L-Serine + Orthophosphate (R00582, EC 3.1.3.3). Catalysed by phosphoserine phosphatase: aay (106615212).
Ethanol <=> Acetaldehyde. Ethanol + NADP+ <=> Acetaldehyde + NADPH + H+ (R00746, EC 1.1.1.2). Catalysed by alcohol dehydrogenase (NADP+): 106616049.
Ethanol <=> Acetaldehyde. Ethanol + NAD+ <=> Acetaldehyde + NADH + H+ (R00754, EC 1.1.1.1). Catalysed by alcohol dehydrogenase: 106618811, 106621040, Adh (106621041), 106622688, 106622689; S-(hydroxymethyl)glutathione dehydrogenase / alcohol dehydrogenase: Fdh.
D-Fructose 1-phosphate <=> Glycerone phosphate. D-Fructose 1-phosphate <=> Glycerone phosphate + D-Glyceraldehyde (R02568, EC 4.1.2.13). Catalysed by fructose-bisphosphate aldolase, class I: Ald1, 106616200, 106625110.
alpha-D-Glucose <=> beta-D-Glucose (R01602, EC 5.1.3.3). Catalysed by aldose 1-epimerase: 106617160, 106623279.
beta-D-Glucose <=> beta-D-Glucose 6-phosphate. ATP + beta-D-Glucose <=> ADP + beta-D-Glucose 6-phosphate (R01600, EC 2.7.1.1). Catalysed by hexokinase: 106616203, Hex-A (106621339), Hex-C (106624935).
beta-D-Glucose <=> beta-D-Glucose 6-phosphate. beta-D-Glucose + ADP <=> beta-D-Glucose 6-phosphate + AMP (R09086, EC 2.7.1.147). Catalysed by ADP-dependent glucokinase: 106621546.
alpha-D-Glucose <=> alpha-D-Glucose 6-phosphate. ATP + alpha-D-Glucose <=> ADP + alpha-D-Glucose 6-phosphate (R01786, EC 2.7.1.1). Catalysed by hexokinase: 106616203, Hex-A, Hex-C.
alpha-D-Glucose <=> alpha-D-Glucose 6-phosphate. alpha-D-Glucose + ADP <=> alpha-D-Glucose 6-phosphate + AMP (R09085, EC 2.7.1.147). Catalysed by ADP-dependent glucokinase: 106621546.
D-Glucose 1-phosphate <=> alpha-D-Glucose 6-phosphate (R00959, EC 5.4.2.2). Catalysed by phosphoglucomutase: Pgm1 (106623680), 106624066, 106624285.
Butanoyl-CoA <=> Crotonoyl-CoA. Butanoyl-CoA + FAD <=> FADH2 + Crotonoyl-CoA (R01175, EC 1.3.8.1). Catalysed by butyryl-CoA dehydrogenase: Arc42 (106624931).
Benzoyl phosphate <=> Benzoate. Benzoyl phosphate + H2O <=> Benzoate + Orthophosphate (R01421, EC 3.6.1.7). Catalysed by acylphosphatase: 106621461, Acyp2 (106621650), 106622950.
Pyridoxamine <=> Pyridoxal. Pyridoxamine + H2O + Oxygen <=> Pyridoxal + Ammonia + Hydrogen peroxide (R01710, EC 1.4.3.5). Catalysed by pyridoxamine 5'-phosphate oxidase: sgll (106619407).
Pyridoxine <=> Pyridoxal. Pyridoxine + Oxygen <=> Pyridoxal + Hydrogen peroxide (R01711, EC 1.4.3.5). Catalysed by pyridoxamine 5'-phosphate oxidase: sgll.
L-Threonine <=> Glycine. L-Threonine <=> Glycine + Acetaldehyde (R00751, EC 4.1.2.48). Catalysed by threonine aldolase: 106614802.
(S)-Lactate <=> Pyruvate. (S)-Lactate + NAD+ <=> Pyruvate + NADH + H+ (R00703, EC 1.1.1.27). Catalysed by L-lactate dehydrogenase: 106624305, 106624307.
6-Hydroxyhexanoic acid <=> Adipate semialdehyde. 6-Hydroxyhexanoic acid + NADP+ <=> Adipate semialdehyde + NADPH + H+ (R05231, EC 1.1.1.2). Catalysed by alcohol dehydrogenase (NADP+): 106616049.
3-Hydroxy-3-(4-methylpent-3-en-1-yl)glutaryl-CoA <=> 7-Methyl-3-oxo-6-octenoyl-CoA. 3-Hydroxy-3-(4-methylpent-3-en-1-yl)glutaryl-CoA <=> 7-Methyl-3-oxo-6-octenoyl-CoA + Acetate (R08090, EC 4.1.3.4). Catalysed by hydroxymethylglutaryl-CoA lyase: Hmgcl (106617453).
O-Phospho-L-serine <=> 3-Phosphonooxypyruvate. O-Phospho-L-serine + 2-Oxoglutarate <=> 3-Phosphonooxypyruvate + L-Glutamate (R04173, EC 2.6.1.52). Catalysed by phosphoserine aminotransferase: 106623200.
Chloroacetaldehyde <=> Chloroacetic acid. Chloroacetaldehyde + NAD+ + H2O <=> Chloroacetic acid + NADH + H+ (R05286, EC 1.2.1.3). Catalysed by aldehyde dehydrogenase (NAD+): 106620599, 106620603, Aldh.
trans-3-Chloro-2-propene-1-ol <=> trans-3-Chloroallyl aldehyde. trans-3-Chloro-2-propene-1-ol + NAD+ <=> trans-3-Chloroallyl aldehyde + NADH + H+ (R05233, EC 1.1.1.1). Catalysed by alcohol dehydrogenase: 106618811, 106621040, Adh, 106622688, 106622689; S-(hydroxymethyl)glutathione dehydrogenase / alcohol dehydrogenase: Fdh.
trans-3-Chloroallyl aldehyde <=> trans-3-Chloroacrylic acid. trans-3-Chloroallyl aldehyde + H2O <=> trans-3-Chloroacrylic acid + 2 H+ (R05237, EC 1.2.1.3). Catalysed by aldehyde dehydrogenase (NAD+): 106620599, 106620603, Aldh.
cis-3-Chloro-2-propene-1-ol <=> cis-3-Chloroallyl aldehyde. cis-3-Chloro-2-propene-1-ol + NAD+ <=> cis-3-Chloroallyl aldehyde + NADH + H+ (R05234, EC 1.1.1.1). Catalysed by alcohol dehydrogenase: 106618811, 106621040, Adh, 106622688, 106622689; S-(hydroxymethyl)glutathione dehydrogenase / alcohol dehydrogenase: Fdh.
cis-3-Chloroallyl aldehyde <=> cis-3-Chloroacrylic acid. cis-3-Chloroallyl aldehyde + H2O <=> cis-3-Chloroacrylic acid + 2 H+ (R05238, EC 1.2.1.3). Catalysed by aldehyde dehydrogenase (NAD+): 106620599, 106620603, Aldh.
Phenylacetaldehyde <=> Phenylacetic acid. Phenylacetaldehyde + NAD+ + H2O <=> Phenylacetic acid + NADH + H+ (R02536, EC 1.2.1.5). Catalysed by aldehyde dehydrogenase (NAD(P)+): Aldh-III.
Phenylacetaldehyde <=> Phenylacetic acid. Phenylacetaldehyde + NADP+ + H2O <=> Phenylacetic acid + NADPH + H+ (R02537, EC 1.2.1.5). Catalysed by aldehyde dehydrogenase (NAD(P)+): Aldh-III.
1-Hydroxymethylnaphthalene <=> 1-Naphthaldehyde. 1-Hydroxymethylnaphthalene + NAD+ <=> 1-Naphthaldehyde + NADH + H+ (R06917, EC 1.1.1.1). Catalysed by alcohol dehydrogenase: 106618811, 106621040, Adh, 106622688, 106622689; S-(hydroxymethyl)glutathione dehydrogenase / alcohol dehydrogenase: Fdh.
(2-Naphthyl)methanol <=> 2-Naphthaldehyde. (2-Naphthyl)methanol + NAD+ <=> 2-Naphthaldehyde + NADH + H+ (R06927, EC 1.1.1.1). Catalysed by alcohol dehydrogenase: 106618811, 106621040, Adh, 106622688, 106622689; S-(hydroxymethyl)glutathione dehydrogenase / alcohol dehydrogenase: Fdh.

Other genes on the map
Amacr (118682815): alpha-methylacyl-CoA racemase [K01796; EC 5.1.99.4]

Modules complete in this genome
Pentose phosphate pathway (Pentose phosphate cycle) (M00004)
Pentose phosphate pathway, oxidative phase, glucose-6P => ribulose-5P (M00006)
Pentose phosphate pathway, non-oxidative phase, fructose-6P => ribose-5P (M00007)
